L-phenylalanine biosynthesis I in Phenylobacterium zucineum
Subsystem of Phenylobacterium-zucineum (paromita98/RECONSTRUCTION-OF-GENOME-SCALE-METABOLIC-MODEL), a genome-scale metabolic model of Phenylobacterium zucineum. It holds 6 reactions and 3 genes.

1. L-Tryptophan:2-oxoglutarate aminotransferase, EC 2.6.1.1, 2.6.1.57, 2.6.1.27
   2-Oxoglutarate + L-Tryptophan ⇌ L-Glutamate + Indolepyruvate  (cytosol)
   Genes: NC_011144_1_2597668_2598834

2. L-Phenylalanine:2-oxoglutarate aminotransferase, EC 2.6.1.1, 2.6.1.57, 2.6.1.27
   2-Oxoglutarate + L-Phenylalanine ⇌ L-Glutamate + Phenylpyruvate  (cytosol)
   Genes: NC_011144_1_1853966_1852809 or NC_011144_1_2597668_2598834

3. 5-Hydroxy-L-tryptophan:2-oxoglutarate aminotransferase, EC 2.6.1.1, 2.6.1.57, 2.6.1.27
   2-Oxoglutarate + 5-Hydroxy-L-tryptophan ⇌ L-Glutamate + 5-Hydroxyindolepyruvate  (cytosol)
   Genes: NC_011144_1_2597668_2598834

4. L-arogenate hydro-lyase (decarboxylating; L-phenylalanine-forming), EC 4.2.1.51
   H+ + Pretyrosine → CO2 + H2O + L-Phenylalanine  (cytosol)
   Genes: NC_011144_1_366758_367576

5. Chorismate pyruvatemutase, EC 5.4.99.5
   Chorismate → Prephenate  (cytosol)

6. prephenate hydro-lyase (decarboxylating; phenylpyruvate-forming), EC 4.2.1.51
   H+ + Prephenate → CO2 + H2O + Phenylpyruvate  (cytosol)
   Genes: NC_011144_1_366758_367576